# Cardiolipin Biosynthesis CL(22:5(7Z,10Z,13Z,16Z,19Z)/18:0/20:2(11Z,14Z)/18:4(6Z,9Z,12Z,15Z)) (SMP0239151)

Organism: Homo sapiens
Category: Metabolite Pathway / Metabolic

## Summary
Cardiolipin (CL) is an important component of the inner mitochondrial membrane where it constitutes about 20% of the total lipid composition. It is essential for the optimal function of numerous enzymes that are involved in mitochondrial energy metabolism (Wikipedia). Cardiolipin biosynthesis occurs mainly in the mitochondria, but there also exists an alternative synthesis route for CDP-diacylglycerol that takes place in the endoplasmic reticulum. This second route may supplement this pathway. All membrane-localized enzymes are coloured dark green in the image. First, dihydroxyacetone phosphate (or glycerone phosphate) from glycolysis is used by the cytosolic enzyme glycerol-3-phosphate dehydrogenase [NAD(+)] to synthesize sn-glycerol 3-phosphate. Second, the mitochondrial outer membrane enzyme glycerol-3-phosphate acyltransferase esterifies an acyl-group to the sn-1 position of sn-glycerol 3-phosphate to form 1-acyl-sn-glycerol 3-phosphate (lysophosphatidic acid or LPA). Third, the enzyme 1-acyl-sn-glycerol-3-phosphate acyltransferase converts LPA into phosphatidic acid (PA or 1,2-diacyl-sn-glycerol 3-phosphate) by esterifying an acyl-group to the sn-2 position of the glycerol backbone. PA is then transferred to the inner mitochondrial membrane to continue cardiolipin synthesis. Fourth, magnesium-dependent phosphatidate cytidylyltransferase catalyzes the conversion of PA into CDP-diacylglycerol. Fifth, CDP-diacylglycerol--glycerol-3-phosphate 3-phosphatidyltransferase synthesizes phosphatidylglycerophosphate (PGP). Sixth, phosphatidylglycerophosphatase and protein-tyrosine phosphatase dephosphorylates PGP to form phosphatidylglycerol (PG). Last, cardiolipin synthase catalyzes the synthesis of cardiolipin by transferring a phosphatidyl group from a second CDP-diacylglycerol to PG. It requires a divalent metal cation cofactor.

## Reactions among these elements
1. Dihydroxyacetone phosphate + NADH => Glycerol 3-phosphate + NAD; catalyst: Glycerol-3-phosphate dehydrogenase [NAD(+)], cytoplasmic (GPD1)
2. Clupanodonoyl-CoA + Glycerol 3-phosphate => Coenzyme A + LysoPA(22:5(7Z,10Z,13Z,16Z,19Z)/0:0); catalyst: Glycerol-3-phosphate acyltransferase (GPAM)
3. LysoPA(22:5(7Z,10Z,13Z,16Z,19Z)/0:0) + Stearoyl-CoA => PA(22:5(7Z,10Z,13Z,16Z,19Z)/18:0) + Coenzyme A; catalyst: 1-Acyl-sn-glycerol-3-phosphate acyltransferase epsilon (AGPAT5)
4. Cytidine triphosphate + PA(22:5(7Z,10Z,13Z,16Z,19Z)/18:0) => Pyrophosphate + CDP-DG(22:5(7Z,10Z,13Z,16Z,19Z)/18:0); catalyst: Phosphatidate cytidylyltransferase 2 (CDS2)
5. CDP-DG(22:5(7Z,10Z,13Z,16Z,19Z)/18:0) + Glycerol 3-phosphate => PGP(22:5(7Z,10Z,13Z,16Z,19Z)/18:0) + Cytidine monophosphate; catalyst: CDP-diacylglycerol--glycerol-3-phosphate 3-phosphatidyltransferase, mitochondrial (PGS1)

## Proteins
Glycerol-3-phosphate dehydrogenase [NAD(+)], cytoplasmic (GPD1, P21695); 1-Acyl-sn-glycerol-3-phosphate acyltransferase epsilon (AGPAT5, Q9NUQ2); Phosphatidate cytidylyltransferase 2 (CDS2, O95674); CDP-diacylglycerol--glycerol-3-phosphate 3-phosphatidyltransferase, mitochondrial (PGS1, Q32NB8); Phosphatidylglycerophosphatase and protein-tyrosine phosphatase 1 (PTPMT1, Q8WUK0); Cardiolipin synthase (CRLS1, Q9UJA2); Glycerol-3-phosphate acyltransferase

## Genes in the diagram
GPAM

## Metabolites
CDP-DG(22:5(7Z,10Z,13Z,16Z,19Z)/18:0); Clupanodonoyl-CoA; Coenzyme A; Cytidine monophosphate; Cytidine triphosphate; Dihydroxyacetone phosphate; Glycerol 3-phosphate; Hydrogen Ion; LysoPA(22:5(7Z,10Z,13Z,16Z,19Z)/0:0); NAD; NADH; PA(22:5(7Z,10Z,13Z,16Z,19Z)/18:0); PG(16:0/16:0); PGP(22:5(7Z,10Z,13Z,16Z,19Z)/18:0); Phosphate; Pyrophosphate; Stearoyl-CoA; Water

## References
PMID 16678169, PMID 21173190, PMID 22409430, PMID 16460752, PMID 24549054, PMID 7772607, PMID 14702039, PMID 17974005